The Consensus Genome-Scale Metabolic Model of Yeast (hongzhonglu/digital_cell_course): Transport [c, v]
Organism: Saccharomyces cerevisiae S288C
40 reactions and 11 genes.

1. taurcholate via ABC system
   ATP [cytoplasm] + H2O [cytoplasm] + taurocholic acid [cytoplasm] → ADP [cytoplasm] + H+ [cytoplasm] + phosphate [cytoplasm] + taurocholic acid [vacuole]
   Genes: YBT1 [YLL048C]
   Evidence: PMID 9182565

2. glutathione transport
   glutathione [cytoplasm] ⇌ glutathione [vacuole]
   Genes: YCF1 [YDR135C] or BPT1 [YLL015W]
   Evidence: PMID 10790694

3. glycogen vacuolar 'transport' via autophagy
   glycogen [cytoplasm] → glycogen [vacuole]
   Evidence: PMID 11486014

4. L-arganine transport
   H+ [vacuole] + L-arginine [cytoplasm] → H+ [cytoplasm] + L-arginine [vacuole]
   Genes: YPQ1 [YOL092W] or VBA2 [YBR293W]
   Evidence: PMID 15572352

5. L-aspartate transport
   H+ [vacuole] + L-aspartate [vacuole] → H+ [cytoplasm] + L-aspartate [cytoplasm]
   Genes: AVT6 [YER119C]
   Evidence: PMID 11274162

6. L-glutamate transport
   H+ [vacuole] + L-glutamate [vacuole] → H+ [cytoplasm] + L-glutamate [cytoplasm]
   Genes: AVT6 [YER119C]
   Evidence: PMID 11274162

7. L-histidine transport, vacuolar
   H+ [vacuole] + L-histidine [cytoplasm] → H+ [cytoplasm] + L-histidine [vacuole]
   Genes: YPQ1 [YOL092W] or VBA2 [YBR293W] or VBA3 [YCL069W] or VBA1 [YMR088C]
   Evidence: PMID 15572352

8. L-lysine transport
   H+ [vacuole] + L-lysine [cytoplasm] → H+ [cytoplasm] + L-lysine [vacuole]
   Genes: YPQ1 [YOL092W] or VBA2 [YBR293W] or VBA3 [YCL069W] or VBA1 [YMR088C]
   Evidence: PMID 15572352

9. H+ diffusion
   H+ [cytoplasm] ⇌ H+ [vacuole]

10. trehalose vacuolar transport
   trehalose [cytoplasm] ⇌ trehalose [vacuole]

11. water diffusion
   H2O [cytoplasm] ⇌ H2O [vacuole]

12. L-alanyl-L-glutamate transport in via proton symport
   H+ [cytoplasm] + Ala-Glu [cytoplasm] ⇌ H+ [vacuole] + Ala-Glu [vacuole]
   Note: added after the Biolog update (PR #149); rhea:35131;Ala-Glu_N Source

13. Ala-Thr transport via proton symport
   H+ [cytoplasm] + Ala-Thr [cytoplasm] ⇌ H+ [vacuole] + Ala-Thr [vacuole]
   Note: added after the Biolog update (PR #149); Ala-Thr_N Source

14. Gly-Met transport via proton symport
   H+ [cytoplasm] + Gly-Met [cytoplasm] ⇌ H+ [vacuole] + Gly-Met [vacuole]
   Note: added after the Biolog update (PR #149); seed:rxn12552;Gly-Met_N Source

15. Gly-Gln transport via proton symport
   H+ [cytoplasm] + Gly-Gln [cytoplasm] ⇌ H+ [vacuole] + Gly-Gln [vacuole]
   Note: added after the Biolog update (PR #149); seed:rxn12555;Gly-Gln_N Source

16. Ala-Gln transport via proton symport
   H+ [cytoplasm] + Ala-Gln [cytoplasm] ⇌ H+ [vacuole] + Ala-Gln [vacuole]
   Note: added after the Biolog update (PR #149); seed:rxn12568;Ala-Gln_N Source

17. Ala-His transport via proton symport
   H+ [cytoplasm] + Ala-His [cytoplasm] ⇌ H+ [vacuole] + Ala-His [vacuole]
   Note: added after the Biolog update (PR #149); seed:rxn12594;Ala-His_N Source

18. ala-L-asp-L transport via proton symport
   H+ [cytoplasm] + Ala-Asp [cytoplasm] ⇌ H+ [vacuole] + Ala-Asp [vacuole]
   Note: added after the Biolog update (PR #149); seed:rxn12628;Ala-Asp_N Source

19. Gly-Glu transport via proton symport (cytosol to vacuole)
   H+ [cytoplasm] + Gly-Glu [cytoplasm] ⇌ H+ [vacuole] + Gly-Glu [vacuole]
   Note: added after the Biolog update (PR #149); Gly-Glu_N Source

20. L-methionine transport, vacuoluar
   L-methionine [cytoplasm] ⇌ L-methionine [vacuole]
   Note: added after the Biolog update (PR #149); L-methionine_N Source

21. L-threonine transport, vacuoluar
   L-threonine [cytoplasm] ⇌ L-threonine [vacuole]
   Note: added after the Biolog update (PR #149); L-threonine_N Source

22. Met-Ala transport via proton symport (cytosol to vacuole)
   H+ [cytoplasm] + Met-Ala [cytoplasm] ⇌ H+ [vacuole] + Met-Ala [vacuole]
   Note: added after the Biolog update (PR #149); Met-Ala_N Source

23. Ala-Leu transport via proton symport (cytosol to vacuole)
   H+ [cytoplasm] + Ala-Leu [cytoplasm] ⇌ H+ [vacuole] + Ala-Leu [vacuole]
   Note: added after the Biolog update (PR #149); Ala-Leu_N Source

24. L-alanylglycine transport via proton antiport
   H+ [cytoplasm] + Ala-Gly [cytoplasm] ⇌ H+ [vacuole] + Ala-Gly [vacuole]
   Note: added after the Biolog update (PR #149); seed:rxn12625;Ala-Gly_N Source

25. Gly-Asn transport via proton symport
   H+ [cytoplasm] + Gly-Asn [cytoplasm] ⇌ H+ [vacuole] + Gly-Asn [vacuole]
   Note: added after the Biolog update (PR #149); Gly-Asn_N Source

26. L-alanine transport in via proton symport
   H+ [cytoplasm] + L-alanine [cytoplasm] ⇌ H+ [vacuole] + L-alanine [vacuole]
   Note: added after the Biolog update (PR #149); rhea:29443;L-alanine_N Source

27. Glycine transport (vacuole)
   H+ [cytoplasm] + L-glycine [cytoplasm] ⇌ H+ [vacuole] + L-glycine [vacuole]
   Note: added after the Biolog update (PR #149); rhea:28899;L-glycine_N Source

28. ATP transport, EC 2.7.4.6
   ATP [cytoplasm] + ADP [vacuole] ⇌ ADP [cytoplasm] + ATP [vacuole]
   Note: added after Gapfilling (PR #185); rhea:34999; unknown transporter

29. D-mannose 6-phosphate transport
   D-mannose 6-phosphate [cytoplasm] ⇌ D-mannose 6-phosphate [vacuole]
   Note: added after Gapfilling (PR #185); seed:rxn08880; unknown transporter

30. polyphosphate transport, v-c
   H+ [vacuole] + polyphosphate [vacuole] ⇌ H+ [cytoplasm] + polyphosphate [cytoplasm]
   Note: Volatile esters and polyphosphate curation (PR #337)

31. L-asparagine transport
   H+ [vacuole] + L-asparagine [cytoplasm] → H+ [cytoplasm] + L-asparagine [vacuole]
   Genes: AVT1 [YJR001W]
   Evidence: PMID 11274162

32. L-aspartate transport
   H+ [vacuole] + L-asparagine [vacuole] → H+ [cytoplasm] + L-asparagine [cytoplasm]
   Genes: AVT3 [YKL146W] or AVT4 [YNL101W]
   Evidence: PMID 11274162

33. L-glutamine transport
   H+ [vacuole] + L-glutamine [cytoplasm] → H+ [cytoplasm] + L-glutamine [vacuole]
   Genes: AVT1 [YJR001W]
   Evidence: PMID 11274162

34. L-glutamine transport
   H+ [vacuole] + L-glutamine [vacuole] → H+ [cytoplasm] + L-glutamine [cytoplasm]
   Genes: AVT3 [YKL146W] or AVT4 [YNL101W]
   Evidence: PMID 11274162

35. L-isoleucine transport
   H+ [vacuole] + L-isoleucine [cytoplasm] → H+ [cytoplasm] + L-isoleucine [vacuole]
   Genes: AVT1 [YJR001W]
   Evidence: PMID 11274162

36. L-isoleucine transport
   H+ [vacuole] + L-isoleucine [vacuole] → H+ [cytoplasm] + L-isoleucine [cytoplasm]
   Genes: AVT3 [YKL146W] or AVT4 [YNL101W]
   Evidence: PMID 11274162

37. L-leucine transport, vacuoluar
   H+ [vacuole] + L-leucine [cytoplasm] → H+ [cytoplasm] + L-leucine [vacuole]
   Genes: AVT1 [YJR001W]
   Evidence: PMID 11274162

38. L-leucine transport, vacuoluar
   H+ [vacuole] + L-leucine [vacuole] → H+ [cytoplasm] + L-leucine [cytoplasm]
   Genes: AVT3 [YKL146W] or AVT4 [YNL101W]
   Evidence: PMID 11274162

39. L-tyrosine transport
   H+ [vacuole] + L-tyrosine [cytoplasm] → H+ [cytoplasm] + L-tyrosine [vacuole]
   Genes: VBA2 [YBR293W] or AVT1 [YJR001W]
   Evidence: PMID 15572352

40. L-tyrosine transport
   H+ [vacuole] + L-tyrosine [vacuole] → H+ [cytoplasm] + L-tyrosine [cytoplasm]
   Genes: AVT3 [YKL146W] or AVT4 [YNL101W]
   Evidence: PMID 11274162

Genes: YBT1, YCF1, BPT1, YPQ1, VBA2, AVT1, AVT3, AVT4, AVT6, VBA3, VBA1